Amino sugar and nucleotide sugar metabolism in Mycobacterium arupense
Subsystem of 342002.0 (lanl/friendlyNets), a genome-scale metabolic model of Mycobacterium arupense. It holds 8 reactions and 3 genes.
The model file names no subsystems; reactions are grouped by the subsystem or pathway that their identifiers have in BiGG, VMH, KEGG or MetaCyc, so a group may be only a fragment of its pathway.

1. N-Acetyl-D-glucosamine-6-phosphate amidohydrolase (rxn01484_c0), EC 3.5.1.25
   N-Acetyl-D-glucosamine 6-phosphate + H2O ⇌ Acetate + D-Glucosamine phosphate  (cytosol)
   Genes: WP_046189913.1

2. D-Glucosamine 1-phosphate 1,6-phosphomutase (rxn01485_c0), EC 5.4.2.10
   D-Glucosamine1-phosphate ⇌ D-Glucosamine phosphate  (cytosol)
   Genes: WP_046191134.1

3. UDP-N-acetylmuramate:NADP+ oxidoreductase (rxn02285_c0), EC 1.1.1.158, 1.3.1.98
   NADP + UDP-MurNAc ⇌ UDP-N-acetylglucosamine enolpyruvate + NADPH + H+  (cytosol)
   Genes: WP_046190356.1

4. N-Acetyl-D-glucosamine 1-phosphate 1,6-phosphomutase (rxn01505_c0), EC 5.4.2.3
   N-Acetyl-D-glucosamine 6-phosphate → N-Acetyl-D-glucosamine1-phosphate  (cytosol)

5. UTP:N-acetyl-alpha-D-glucosamine-1-phosphate uridylyltransferase (rxn00293_c0), EC 2.7.7.23
   UTP + N-Acetyl-D-glucosamine1-phosphate → PPi + UDP-N-acetylglucosamine  (cytosol)

6. UDP-N-acetyl-D-glucosamine 4-epimerase (rxn00295_c0), EC 5.1.3.2, 5.1.3.7
   UDP-N-acetylglucosamine → UDP-N-acetyl-D-galactosamine  (cytosol)

7. UDP-N-acetyl-D-glucosamine 2-epimerase (rxn00297_c0), EC 5.1.3.14
   UDP-N-acetylglucosamine → UDP-N-acetyl-D-mannosamine  (cytosol)

8. Phosphoenolpyruvate:UDP-N-acetyl-D-glucosamine 1-carboxyvinyl-transferase (rxn00461_c0), EC 2.5.1.7
   UDP-N-acetylglucosamine + Phosphoenolpyruvate → Phosphate + UDP-N-acetylglucosamine enolpyruvate  (cytosol)